2775506928_genes (wtscott31/megasphaera-mjr8396c-gem): ammonia assimilation cycle III
Organism: Megasphaera sp. MJR8396C
5 reactions and 5 genes.

1. L-Glutamine amidohydrolase, EC 3.5.1.38, 3.5.1.1
   H2O + L-Glutamine -> NH3 + L-Glutamate  (cytosol)
   Genes: 2776382454

2. L-Glutamate:NADP+ oxidoreductase (deaminating), EC 1.4.1.3, 1.4.1.4
   H2O + NADP + L-Glutamate <-> H+ + NH3 + NADPH + 2-Oxoglutarate  (cytosol)
   Genes: (2776381213 and 2776382737) or 2776383332

3. L-Asparagine amidohydrolase, EC 3.5.1.38, 3.5.1.1
   H2O + L-Asparagine -> NH3 + L-Aspartate  (cytosol)
   Genes: 2776382454

4. L-Aspartate ammonia-lyase, EC 4.3.1.1
   L-Aspartate -> NH3 + Fumarate  (cytosol)
   Genes: 2776382454 or 2776383191

5. D-Glutamine amidohydrolase, EC 3.5.1.38, 3.5.1.1
   H2O + D-Glutamine -> NH3 + D-Glutamate  (cytosol)
   Genes: 2776382454